Organism: Escherichia coli
Category: Metabolic

Description:
Phospholipids are membrane components in E. coli. The major phospholipids of E. coli are phosphatidylethanolamine, phosphatidylglycerol and cardiolipin. All phospholipids contain sn-glycerol-3-phosphate esterified with fatty acids at the sn-1 and sn-2 positions. The reaction starts from a glycerone phosphate (dihydroxyacetone phosphate) produced in glycolysis. The glycerone phosphate is transformed to a sn-glycerol 3-phosphate (glycerol 3 phosphate) by NADPH driven glycerol-3-phosphate dehydrogenase. Sn-glycerol 3-phosphate is transformed to a 1-acyl-sn-glycerol 3-phosphate(1-oleyl-2-lyso-phosphatidate , 1-palmitoylglycerol 3-phosphate , 1-stearoyl-sn-glycerol 3-phosphate). This can be achieve by a sn-glycerol-3-phosphate 1-0-acyltransferase that interacts either with a long-chain acyl-CoA or with an acyl-[acp]. The 1-acyl-sn-glycerol 3-phosphate is transformed into a 1,2-diacyl-sn-glycerol 3-phosphate through a 1-acylglycerol-3-phosphate O-acyltransferase. This compound is then converted into a CPD-diacylglycerol through a CTP (phosphatidate cytididyltransferase. CPD-diacylglycerol can be transformed either to a L-1-phosphatidylserine or a L-1-phosphatidylglycerol-phosphate through a phosphatidylserine synthase or a phosphatidylglycerophosphate synthase respectively. The L-1-phosphatidylserine transforms into L-1-phosphatidylethanolamine through a phosphatidylserine decarboxylase, o the other hand L-1-phosphatidylglycerol-phosphate gets transformed into a L-1-phosphatidyl-glycerol through a phosphatidylglycerophosphatase. These 2 products combines produce a cardiolipin and a ethanolamine. The L-1 phosphatidyl-glycerol can also interact with cardiolipin synthase resulting in a glycerol and a cardiolipin.

References:
PMID 26443744

Pathway: Phospholipid Biosynthesis CL(10:0/16:1(11Z)/16:1(11Z)/18:0) (PW756898)